One subsystem of TRUNC_050 (petemeng/metagenomics-best-practices), a genome-scale metabolic model of an organism or community that the file does not name: 15 reactions and 2 genes.

1. ATP:2'-deoxy-5-hydroxymethylcytidine-5'-diphosphate phosphotransferase, EC 2.7.4.6
   ATP + 2'-Deoxy-5-hydroxymethylcytidine-5'-diphosphate <-> ADP + 2'-Deoxy-5-hydroxymethylcytidine-5'-triphosphate  (cytosol)
   Genes: TRUNC_050__k141_26498_10

2. ATP:UDP phosphotransferase, EC 2.7.4.6
   ATP + UDP <-> ADP + UTP  (cytosol)
   Genes: TRUNC_050__k141_26498_10

3. ATP:UMP phosphotransferase, EC 2.7.4.22, 2.7.4.14
   H+ + ATP + UMP <-> ADP + UDP  (cytosol)
   Genes: TRUNC_050__k141_38121_25

4. ATP:GDP phosphotransferase, EC 2.7.4.6
   ATP + GDP <-> ADP + GTP  (cytosol)
   Genes: TRUNC_050__k141_26498_10

5. ATP:nucleoside-diphosphate phosphotransferase, EC 2.7.4.6
   ATP + NDP <-> ADP + NTP  (cytosol)
   Genes: TRUNC_050__k141_26498_10

6. ATP:CMP phosphotransferase, EC 2.7.4.22, 2.7.4.14
   H+ + ATP + CMP -> ADP + CDP  (cytosol)
   Genes: TRUNC_050__k141_38121_25

7. ATP:CDP phosphotransferase, EC 2.7.4.6
   ATP + CDP <-> ADP + CTP  (cytosol)
   Genes: TRUNC_050__k141_26498_10

8. ATP:IDP phosphotransferase, EC 2.7.4.6
   ATP + IDP <-> ADP + ITP  (cytosol)
   Genes: TRUNC_050__k141_26498_10

9. ATP:dADP phosphotransferase, EC 2.7.4.6
   ATP + dADP <-> ADP + dATP  (cytosol)
   Genes: TRUNC_050__k141_26498_10

10. ATP:dCMP phosphotransferase, EC 2.7.4.22, 2.7.4.14
   H+ + ATP + dCMP <-> ADP + dCDP  (cytosol)
   Genes: TRUNC_050__k141_38121_25

11. ATP:dCDP phosphotransferase, EC 2.7.4.6
   ATP + dCDP <-> ADP + dCTP  (cytosol)
   Genes: TRUNC_050__k141_26498_10

12. ATP:dGDP phosphotransferase, EC 2.7.4.6
   ATP + dGDP <-> ADP + dGTP  (cytosol)
   Genes: TRUNC_050__k141_26498_10

13. ATP:dTDP phosphotransferase, EC 2.7.4.6
   ATP + dTDP <-> ADP + TTP  (cytosol)
   Genes: TRUNC_050__k141_26498_10

14. ATP:dUDP phosphotransferase, EC 2.7.4.6
   ATP + dUDP <-> ADP + dUTP  (cytosol)
   Genes: TRUNC_050__k141_26498_10

15. ATP:dIDP phosphotransferase, EC 2.7.4.6
   ATP + dIDP <-> ADP + dITP  (cytosol)
   Genes: TRUNC_050__k141_26498_10

Genes: TRUNC_050__k141_26498_10, TRUNC_050__k141_38121_25

Subsystem: CMP phosphorylation